EMBL GEMs Anaerococcus prevotii DSM 20548: Cell Envelope Biosynthesis
Organism: Anaerococcus prevotii DSM 20548
51 reactions and 21 genes.
The model file names no subsystems; reactions are grouped by the subsystem or pathway that their identifiers have in BiGG, VMH, KEGG or MetaCyc, so a group may be only a fragment of its pathway.

1. D-alanine-D-alanine ligase (reversible), EC 6.3.2.4
   2 D-Alanine + ATP <=> ADP + D-Alanyl-D-alanine + H+ + Phosphate  (cytosol)
   Genes: WP_015777396.1

2. UDP-N-acetylmuramoyl-L-alanyl-D-glutamyl-meso-2,6-diaminopimeloyl-D-alanyl-D-alanine synthetase, EC 6.3.2.10
   D-Alanyl-D-alanine + ATP + UDP-N-acetylmuramoyl-L-alanyl-D-gamma-glutamyl-meso-2,6-diaminopimelate => ADP + H+ + Phosphate + UDP-N-acetylmuramoyl-L-alanyl-D-glutamyl-meso-2,6-diaminopimeloyl-D-alanyl-D-alanine  (cytosol)
   Genes: WP_015777395.1

3. Phospho-N-acetylmuramoyl-pentapeptide-transferase (meso-2,6-diaminopimelate), EC 2.7.8.13
   Undecaprenyl phosphate + UDP-N-acetylmuramoyl-L-alanyl-D-glutamyl-meso-2,6-diaminopimeloyl-D-alanyl-D-alanine => Undecaprenyl-diphospho-N-acetylmuramoyl-L-alanyl-D-glutamyl-meso-2,6-diaminopimeloyl-D-alanyl-D-alanine + UMP  (cytosol)
   Genes: WP_041449707.1

4. UDP-N-acetylglucosamine-N-acetylmuramyl-(pentapeptide)pyrophosphoryl-undecaprenol N-acetylglucosamine transferase, EC 2.4.1.227
   UDP-N-acetyl-D-glucosamine + Undecaprenyl-diphospho-N-acetylmuramoyl-L-alanyl-D-glutamyl-meso-2,6-diaminopimeloyl-D-alanyl-D-alanine => H+ + Undecaprenyl-diphospho-N-acetylmuramoyl-(N-acetylglucosamine)-L-ala-D-glu-meso-2,6-diaminopimeloyl-D-ala-D-ala + UDP  (cytosol)
   Genes: WP_015778126.1

5. Ethanolamine ammonia-lyase, EC 4.3.1.7
   Ethanolamine => Acetaldehyde + Ammonium  (cytosol)

6. Fatty-acid-CoA ligase (dodecanoate transport via vectoral Co-A coupling)
   ATP [cytosol] + CoA [cytosol] + Dodecanoate (n-C12:0) [periplasm] + H+ [periplasm] => AMP [cytosol] + Dodecanoyl-CoA (n-C12:0CoA) [cytosol] + H+ [cytosol] + Diphosphate [cytosol]

7. Fatty-acid-CoA ligase (tetradecenoate transport via vectoral Co-A coupling)
   ATP [cytosol] + CoA [cytosol] + H+ [periplasm] + Tetradecenoate (n-C14:1) [periplasm] => AMP [cytosol] + H+ [cytosol] + Diphosphate [cytosol] + Tetradecenoyl-CoA (n-C14:1CoA) [cytosol]

8. Fatty-acid-CoA thioesterase (tetradecenoate)
   H2O + Tetradecenoyl-CoA (n-C14:1CoA) => CoA + H+ + Tetradecenoate (n-C14:1)  (cytosol)

9. Acyl-[acyl-carrier-protein] synthetase  (n-C14:1), EC 6.2.1.20
   Acyl carrier protein + ATP + Tetradecenoate (n-C14:1) => AMP + Diphosphate + Cis-tetradec-7-enoyl-[acyl-carrier protein] (n-C14:1)  (cytosol)

10. 3-oxoacyl-[acyl-carrier-protein] synthase (n-C16:1), EC 2.3.1.41
   H+ + Malonyl-[acyl-carrier protein] + Cis-tetradec-7-enoyl-[acyl-carrier protein] (n-C14:1) => 3-oxo-cis-palm-9-eoyl-[acyl-carrier protein] + Acyl carrier protein + CO2  (cytosol)

11. 3-oxoacyl-[acyl-carrier-protein] reductase (n-C16:1), EC 1.1.1.100
   3-oxo-cis-palm-9-eoyl-[acyl-carrier protein] + H+ + NADPH => (R)-3-hydroxy-cis-palm-9-eoyl-[acyl-carrier protein] + NADP+  (cytosol)

12. 3-hydroxyacyl-[acyl-carrier-protein] dehydratase (n-C16:1), EC 4.2.1.61
   (R)-3-hydroxy-cis-palm-9-eoyl-[acyl-carrier protein] => H2O + Trans-3-cis-9-palmitoleoyl-[acyl-carrier protein]  (cytosol)

13. Enoyl-[acyl-carrier-protein] reductase (NADPH) (n-C16:1), EC 1.3.1.10
   H+ + NADPH + Trans-3-cis-9-palmitoleoyl-[acyl-carrier protein] => Cis-hexadec-9-enoyl-[acyl-carrier protein] (n-C16:1) + NADP+  (cytosol)

14. 3-oxoacyl-[acyl-carrier-protein] synthase (n-C18:1), EC 2.3.1.179
   H+ + Cis-hexadec-9-enoyl-[acyl-carrier protein] (n-C16:1) + Malonyl-[acyl-carrier protein] => 3-oxo-cis-vacc-11-enoyl-[acyl-carrier protein] + Acyl carrier protein + CO2  (cytosol)

15. 3-oxoacyl-[acyl-carrier-protein] reductase (n-C18:1), EC 1.1.1.100
   3-oxo-cis-vacc-11-enoyl-[acyl-carrier protein] + H+ + NADPH => (R)-3-hydroxy-cis-vacc-11-enoyl-[acyl-carrier protein] + NADP+  (cytosol)

16. 3-hydroxyacyl-[acyl-carrier-protein] dehydratase (n-C18:1), EC 4.2.1.61
   (R)-3-hydroxy-cis-vacc-11-enoyl-[acyl-carrier protein] => H2O + Trans-3-cis-11-vacceoyl-[acyl-carrier protein]  (cytosol)

17. Enoyl-[acyl-carrier-protein] reductase (NADPH) (n-C18:1), EC 1.3.1.10
   H+ + NADPH + Trans-3-cis-11-vacceoyl-[acyl-carrier protein] => NADP+ + Cis-octadec-11-enoyl-[acyl-carrier protein] (n-C18:1)  (cytosol)

18. Acyl-[acyl-carrier-protein] synthetase (n-C14:0), EC 6.2.1.20
   Acyl carrier protein + ATP + Tetradecanoate (n-C14:0) => AMP + Myristoyl-ACP (n-C14:0ACP) + Diphosphate  (cytosol)

19. Acyl-[acyl-carrier-protein] synthetase  (n-C16:0), EC 6.2.1.20
   Acyl carrier protein + ATP + Hexadecanoate (n-C16:0) => AMP + Palmitoyl-ACP (n-C16:0ACP) + Diphosphate  (cytosol)

20. Acyl-[acyl-carrier-protein] synthetase  (n-C16:1)
   Acyl carrier protein + ATP + Hexadecenoate (n-C16:1) => AMP + Cis-hexadec-9-enoyl-[acyl-carrier protein] (n-C16:1) + Diphosphate  (cytosol)

21. Acyl-[acyl-carrier-protein] synthetase  (n-C18:1)
   Acyl carrier protein + ATP + Octadecenoate (n-C18:1) => AMP + Cis-octadec-11-enoyl-[acyl-carrier protein] (n-C18:1) + Diphosphate  (cytosol)

22. Acyl-[acyl-carrier-protein] synthetase  (n-C18:0), EC 6.2.1.20
   Acyl carrier protein + ATP + Octadecanoate (n-C18:0) => AMP + Octadecanoyl-ACP (n-C18:0ACP) + Diphosphate  (cytosol)

23. Acyl-[acyl-carrier-protein] synthetase  (n-C12:0), EC 6.2.1.
   Acyl carrier protein + ATP + Dodecanoate (n-C12:0) => AMP + Dodecanoyl-ACP (n-C12:0ACP) + Diphosphate  (cytosol)

24. Fatty-acid-CoA ligase (hexadecenoate transport via vectoral Co-A coupling)
   ATP [cytosol] + CoA [cytosol] + H+ [periplasm] + Hexadecenoate (n-C16:1) [periplasm] => AMP [cytosol] + H+ [cytosol] + Hexadecenoyl-CoA (n-C16:1CoA) [cytosol] + Diphosphate [cytosol]

25. Fatty-acid-CoA thioesterase (hexadecenoate)
   H2O + Hexadecenoyl-CoA (n-C16:1CoA) => CoA + H+ + Hexadecenoate (n-C16:1)  (cytosol)

26. Fatty-acid-CoA ligase (octadecenoate transport via vectoral Co-A coupling)
   ATP [cytosol] + CoA [cytosol] + H+ [periplasm] + Octadecenoate (n-C18:1) [periplasm] => AMP [cytosol] + H+ [cytosol] + Octadecenoyl-CoA (n-C18:1CoA) [cytosol] + Diphosphate [cytosol]

27. Glucosamine-1-phosphate N-acetyltransferase, EC 2.3.1.157
   Acetyl-CoA + D-Glucosamine 1-phosphate => N-Acetyl-D-glucosamine 1-phosphate + CoA + H+  (cytosol)
   Genes: WP_015777901.1

28. UDP-N-acetylglucosamine diphosphorylase, EC 2.7.7.23
   N-Acetyl-D-glucosamine 1-phosphate + H+ + UTP => Diphosphate + UDP-N-acetyl-D-glucosamine  (cytosol)
   Genes: WP_015777901.1

29. UDP-N-acetylglucosamine 1-carboxyvinyltransferase, EC 2.5.1.7
   Phosphoenolpyruvate + UDP-N-acetyl-D-glucosamine => Phosphate + UDP-N-acetyl-3-O-(1-carboxyvinyl)-D-glucosamine  (cytosol)
   Genes: WP_015777688.1

30. UDP-N-acetylenolpyruvoylglucosamine reductase, EC 1.3.1.98
   H+ + NADPH + UDP-N-acetyl-3-O-(1-carboxyvinyl)-D-glucosamine => NADP+ + UDP-N-acetylmuramate  (cytosol)
   Genes: WP_015777620.1

31. UDP-N-acetylmuramoyl-L-alanine synthetase, EC 6.3.2.8
   L-Alanine + ATP + UDP-N-acetylmuramate => ADP + H+ + Phosphate + UDP-N-acetylmuramoyl-L-alanine  (cytosol)
   Genes: WP_015777904.1

32. UDP-N-acetylmuramoyl-L-alanyl-D-glutamate synthetase, EC 6.3.2.9
   ATP + D-Glutamate + UDP-N-acetylmuramoyl-L-alanine => ADP + H+ + Phosphate + UDP-N-acetylmuramoyl-L-alanyl-D-glutamate  (cytosol)
   Genes: WP_015778127.1

33. UDP-N-acetylmuramoyl-L-alanyl-D-glutamyl-meso-2,6-diaminopimelate synthetase, EC 6.3.2.13
   Meso-2,6-Diaminoheptanedioate + ATP + UDP-N-acetylmuramoyl-L-alanyl-D-glutamate => ADP + H+ + Phosphate + UDP-N-acetylmuramoyl-L-alanyl-D-gamma-glutamyl-meso-2,6-diaminopimelate  (cytosol)
   Genes: WP_015777916.1 or WP_015778425.1

34. Glutamine-fructose-6-phosphate transaminase, EC 2.6.1.16
   D-Fructose 6-phosphate + L-Glutamine => D-Glucosamine 6-phosphate + L-Glutamate  (cytosol)
   Genes: WP_012803495.1

35. Phosphoglucosamine mutase, EC 5.4.2.10
   D-Glucosamine 1-phosphate <=> D-Glucosamine 6-phosphate  (cytosol)
   Genes: WP_015778079.1

36. Glutamate racemase, EC 5.1.1.3
   D-Glutamate <=> L-Glutamate  (cytosol)
   Genes: WP_015777450.1

37. Murein D,D-carboxypeptidase (murein5p3p) (periplasm), EC 3.4.16.4
   H2O + Two linked disacharide pentapeptide and tripeptide murein units (uncrosslinked, middle of chain) => D-Alanine + Two linked disacharide tetrapeptide and tripeptide murein units (uncrosslinked, middle of chain)  (extracellular space)
   Genes: WP_012803610.1 or WP_015778207.1

38. Murein polymerizing transglycosylase
   2 Undecaprenyl-diphospho-N-acetylmuramoyl-(N-acetylglucosamine)-L-ala-D-glu-meso-2,6-diaminopimeloyl-D-ala-D-ala => 2 H+ + Two linked disacharide pentapeptide murein units (uncrosslinked, middle of chain) + 2 Undecaprenyl diphosphate  (extracellular space)
   Genes: WP_015778136.1

39. Murein crosslinking transpeptidase 1A:(A2pm->D-ala) (periplasm)
   Two linked disacharide pentapeptide murein units (uncrosslinked, middle of chain) => D-Alanine + Two disacharide linked murein units, pentapeptide crosslinked tetrapeptide (A2pm->D-ala) (middle of chain)  (extracellular space)
   Genes: WP_015778136.1

40. Murein D,D-carboxypeptidase (murein5px4p) (periplasm), EC 3.4.16.4
   H2O + Two disacharide linked murein units, pentapeptide crosslinked tetrapeptide (A2pm->D-ala) (middle of chain) => D-Alanine + Two disacharide linked murein units, tetrapeptide corsslinked tetrapeptide (A2pm->D-ala) (middle of chain)  (extracellular space)
   Genes: WP_012803610.1 or WP_015778207.1

41. Murein crosslinking transpeptidase 1B:(A2pm->A2pm) (periplasm)
   Two linked disacharide pentapeptide murein units (uncrosslinked, middle of chain) => D-Alanyl-D-alanine + Two disacharide linked murein units, pentapeptide corsslinked tripeptide (A2pm->A2pm) (middle of chain)  (extracellular space)
   Genes: WP_015778136.1

42. Murein D,D-carboxypeptidase (murein5p5p) (periplasm), EC 3.4.16.4
   H2O + Two linked disacharide pentapeptide murein units (uncrosslinked, middle of chain) => D-Alanine + Two linked disacharide pentapeptide and tetrapeptide murein units (uncrosslinked, middle of chain)  (extracellular space)
   Genes: WP_012803610.1 or WP_015778207.1

43. Murein D,D-carboxypeptidase (murein5p4p) (periplasm), EC 3.4.16.4
   H2O + Two linked disacharide pentapeptide and tetrapeptide murein units (uncrosslinked, middle of chain) => D-Alanine + Two linked disacharide tetrapeptide murein units (uncrosslinked, middle of chain)  (extracellular space)
   Genes: WP_012803610.1 or WP_015778207.1

44. Murein polymerizing transglycosylase 2 (three linked units)
   Two linked disacharide pentapeptide murein units (uncrosslinked, middle of chain) + Undecaprenyl-diphospho-N-acetylmuramoyl-(N-acetylglucosamine)-L-ala-D-glu-meso-2,6-diaminopimeloyl-D-ala-D-ala => H+ + Three linked disacharide pentapeptide murein units (uncrosslinked, middle of chain) + Undecaprenyl diphosphate  (extracellular space)
   Genes: WP_015778136.1

45. Murein crosslinking transpeptidase 1A:(A2pm->D-ala) (periplasm)
   Three linked disacharide pentapeptide murein units (uncrosslinked, middle of chain) => 2 D-Alanine + Three disacharide linked murein units (pentapeptide crosslinked tetrapeptide (A2pm->D-ala) tetrapeptide corsslinked tetrapeptide (A2pm->D-ala)) (middle of chain)  (extracellular space)
   Genes: WP_015778136.1

46. Murein D,D-carboxypeptidase (murein5px4px4p) (periplasm), EC 3.4.16.4
   H2O + Three disacharide linked murein units (pentapeptide crosslinked tetrapeptide (A2pm->D-ala) tetrapeptide corsslinked tetrapeptide (A2pm->D-ala)) (middle of chain) => D-Alanine + Three disacharide linked murein units (tetrapeptide crosslinked tetrapeptide (A2pm->D-ala) & tetrapeptide corsslinked tetrapeptide (A2pm->D-ala)) (middle of chain)  (extracellular space)
   Genes: WP_012803610.1 or WP_015778207.1

47. Undecaprenyl-diphosphatase (periplasm)
   H2O + Undecaprenyl diphosphate => H+ + Phosphate + Undecaprenyl phosphate  (extracellular space)
   Genes: WP_015777200.1

48. Undecaprenyl phosphate transport (external to cytoplasm)
   Undecaprenyl phosphate [extracellular space] => Undecaprenyl phosphate [cytosol]

49. DTDP-4-dehydrorhamnose reductase, EC 1.1.1.133
   DTDP-4-dehydro-6-deoxy-L-mannose + H+ + NADPH => DTDP-L-rhamnose + NADP+  (cytosol)
   Genes: WP_015777467.1

50. Undecaprenyl-diphosphatase
   H2O + Undecaprenyl diphosphate => H+ + Phosphate + Undecaprenyl phosphate  (cytosol)
   Genes: WP_015777200.1 or WP_015777588.1

51. UDPglucose 6-dehydrogenase, EC 1.1.1.22
   H2O + 2 NAD+ + UDPglucose => 3 H+ + 2 NADH + UDP-D-glucuronate  (cytosol)
   Genes: WP_015778179.1